Pathway: Metabolic pathways - Agrobacterium tumefaciens H13-3 (part 7 of 9)
KEGG pathway agr01100
Organism: Agrobacterium tumefaciens H13-3 (Prokaryotes > Bacteria > Alphaproteobacteria > Agrobacterium)
Genes are placed on KEGG's reference pathway by orthology. The organism may not use every step.

[Further reactions]
2-Methylprop-2-enoyl-CoA <=> (S)-3-Hydroxyisobutyryl-CoA. 2-Methylprop-2-enoyl-CoA + H2O <=> (S)-3-Hydroxyisobutyryl-CoA (R04224, EC 4.2.1.17). Catalysed by enoyl-CoA hydratase: fadB; 3-hydroxyacyl-CoA dehydrogenase / enoyl-CoA hydratase / 3-hydroxybutyryl-CoA epimerase: fadB.
(S)-3-Hydroxyisobutyrate <=> (S)-Methylmalonate semialdehyde. (S)-3-Hydroxyisobutyrate + NAD+ <=> (S)-Methylmalonate semialdehyde + NADH + H+ (R05066, EC 1.1.1.31). Catalysed by 3-hydroxyisobutyrate dehydrogenase: AGROH133_12987, AGROH133_13233.
(S)-Methylmalonate semialdehyde <=> Propanoyl-CoA. (S)-Methylmalonate semialdehyde + CoA + NAD+ <=> Propanoyl-CoA + CO2 + NADH + H+ (R00935, EC 1.2.1.27). Catalysed by malonate-semialdehyde dehydrogenase (acetylating) / methylmalonate-semialdehyde dehydrogenase: mmsA.
(S)-Methylmalonate semialdehyde <=> Methylmalonate. (S)-Methylmalonate semialdehyde + NAD+ + H2O <=> Methylmalonate + NADH + H+ (R03869, EC 1.2.1.3). Catalysed by aldehyde dehydrogenase (NAD+): AGROH133_11457, AGROH133_13232, AGROH133_15101, AGROH133_15138.
(S)-Methylmalonate semialdehyde <=> L-3-Aminoisobutanoate. L-Alanine + (S)-Methylmalonate semialdehyde <=> Pyruvate + L-3-Aminoisobutanoate (R04187, EC 2.6.1.18). Catalysed by beta-alanine--pyruvate transaminase: AGROH133_11225.
(S)-Methylmalonate semialdehyde <=> L-3-Aminoisobutanoate. L-3-Aminoisobutanoate + 2-Oxoglutarate <=> (S)-Methylmalonate semialdehyde + L-Glutamate (R04188, EC 2.6.1.22). Catalysed by 4-aminobutyrate aminotransferase / (S)-3-amino-2-methylpropionate transaminase / 5-aminovalerate transaminase: AGROH133_14964.
2-Methylpropanoyl-CoA <=> [Dihydrolipoyllysine-residue (2-methylpropanoyl)transferase] S-(2-methylpropanoyl)dihydrolipoyllysine. 2-Methylpropanoyl-CoA + Enzyme N6-(dihydrolipoyl)lysine <=> CoA + [Dihydrolipoyllysine-residue (2-methylpropanoyl)transferase] S-(2-methylpropanoyl)dihydrolipoyllysine (R02662, EC 2.3.1.168). Catalysed by 2-oxoisovalerate dehydrogenase E2 component (dihydrolipoyl transacylase): AGROH133_11607.
D-Phenylalanine <=> Phenylpyruvate. D-Phenylalanine + H2O + Quinone <=> Phenylpyruvate + Ammonia + Hydroquinone (R01374, EC 1.4.5.1). Catalysed by D-amino-acid dehydrogenase: AGROH133_11118, AGROH133_11320.
D-Phenylalanine <=> Phenylpyruvate. D-Phenylalanine + 2-Oxoglutarate <=> Phenylpyruvate + D-Glutamate (R01582, EC 2.6.1.21). Catalysed by D-alanine transaminase: dat.
2-Phenylacetamide <=> Phenylacetic acid. 2-Phenylacetamide + H2O <=> Phenylacetic acid + Ammonia (R02540, EC 3.5.1.4). Catalysed by amidase: AGROH133_14248.
Benzene-1,2,4-triol <=> 2-Maleylacetate. Benzene-1,2,4-triol + Oxygen <=> 2-Maleylacetate (R03891, EC 1.13.11.37). Catalysed by hydroxyquinol 1,2-dioxygenase: AGROH133_08582.
Benzene-1,2,4-triol <=> 3-Hydroxy-cis,cis-muconate. Benzene-1,2,4-triol + Oxygen <=> 3-Hydroxy-cis,cis-muconate (R04061, EC 1.13.11.37). Catalysed by hydroxyquinol 1,2-dioxygenase: AGROH133_08582.
3-Fumarylpyruvate <=> Fumarate + Pyruvate. 3-Fumarylpyruvate + H2O <=> Fumarate + Pyruvate (R01085, EC 3.7.1.20). Catalysed by fumarylpyruvate hydrolase: AGROH133_06220.
L-Phenylalanine <=> N-Acetyl-L-phenylalanine. Acetyl-CoA + L-Phenylalanine <=> CoA + N-Acetyl-L-phenylalanine (R00693, EC 2.3.1.53). Catalysed by L-phenylalanine/L-methionine N-acetyltransferase: AGROH133_07394.
L-Phenylalanine <=> 2-Phenylacetamide. L-Phenylalanine + Oxygen <=> 2-Phenylacetamide + CO2 (R00698, EC 1.11.1.21). Catalysed by catalase-peroxidase: AGROH133_09724.
Mandelonitrile <=> Prunasin. Prunasin + H2O <=> Mandelonitrile + D-Glucose (R02558, EC 3.2.1.21). Catalysed by beta-glucosidase: AGROH133_13771.
Prunasin <=> Amygdalin. Prunasin + D-Glucose <=> Amygdalin + H2O (R02985, EC 3.2.1.21). Catalysed by beta-glucosidase: AGROH133_13771.
Quercetin <=> Isoquercitrin. Isoquercitrin + H2O <=> Quercetin + beta-D-Glucose (R13065, EC 3.2.1.21). Catalysed by beta-glucosidase: AGROH133_13771.
4-Coumaryl alcohol <=> p-Hydroxyphenyl lignin (R04007, EC 1.11.1.21). Catalysed by catalase-peroxidase: AGROH133_09724.
Coniferyl alcohol <=> Guaiacyl lignin (R02596, EC 1.11.1.21). Catalysed by catalase-peroxidase: AGROH133_09724.
Sinapyl alcohol <=> Syringyl lignin (R03919, EC 1.11.1.21). Catalysed by catalase-peroxidase: AGROH133_09724.
Itaconate <=> Itaconyl-CoA. ATP + Itaconate + CoA <=> ADP + Orthophosphate + Itaconyl-CoA (R02404, EC 6.2.1.5). Catalysed by succinyl-CoA synthetase alpha subunit: sucD; succinyl-CoA synthetase beta subunit: sucC.
Glycerone phosphate <=> Methylglyoxal. Glycerone phosphate <=> Methylglyoxal + Orthophosphate (R01016, EC 4.2.3.3). Catalysed by methylglyoxal synthase: mgsA (AGROH133_03163).
2-Deoxy-5-keto-D-gluconic acid 6-phosphate <=> 2-Deoxy-5-keto-D-gluconic acid. 2-Deoxy-5-keto-D-gluconic acid + ATP <=> 2-Deoxy-5-keto-D-gluconic acid 6-phosphate + ADP (R05661, EC 2.7.1.92). Catalysed by 5-dehydro-2-deoxygluconokinase: AGROH133_13843.
D-Fructose 6-phosphate <=> D-Fructose 1,6-bisphosphate. Diphosphate + D-Fructose 6-phosphate <=> Orthophosphate + D-Fructose 1,6-bisphosphate (R00764, EC 2.7.1.90). Catalysed by diphosphate-dependent phosphofructokinase: pfp (AGROH133_07468).
D-Ribulose 5-phosphate <=> D-Ribulose. ATP + D-Ribulose <=> ADP + D-Ribulose 5-phosphate (R01526, EC 2.7.1.47). Catalysed by D-ribulokinase: AGROH133_13394, AGROH133_13679.
D-Ribulose <=> Ribitol. Ribitol + NAD+ <=> D-Ribulose + NADH + H+ (R01895, EC 1.1.1.56). Catalysed by ribitol 2-dehydrogenase: AGROH133_13393.
GTP <=> GMP. GTP + H2O <=> GMP + Diphosphate (R00426, EC 3.6.1.9). Catalysed by nucleoside triphosphate diphosphatase: mazG.
GTP <=> Guanosine 3'-diphosphate 5'-triphosphate. ATP + GTP <=> AMP + Guanosine 3'-diphosphate 5'-triphosphate (R00429, EC 2.7.6.5). Catalysed by GTP diphosphokinase / guanosine-3',5'-bis(diphosphate) 3'-diphosphatase: AGROH133_05019.
Guanosine 3'-diphosphate 5'-triphosphate <=> Guanosine 3',5'-bis(diphosphate). Guanosine 3'-diphosphate 5'-triphosphate + H2O <=> Guanosine 3',5'-bis(diphosphate) + Orthophosphate (R03409, EC 3.6.1.11, 3.6.1.40). Catalysed by exopolyphosphatase / guanosine-5'-triphosphate,3'-diphosphate pyrophosphatase: ppx (AGROH133_04088), ppx (AGROH133_05312).
Guanosine 3',5'-bis(diphosphate) <=> GDP. Guanosine 3',5'-bis(diphosphate) + H2O <=> GDP + Diphosphate (R00336, EC 3.1.7.2). Catalysed by GTP diphosphokinase / guanosine-3',5'-bis(diphosphate) 3'-diphosphatase: AGROH133_05019.
GDP <=> GTP. GTP + Pyruvate <=> GDP + Phosphoenolpyruvate (R00430, EC 2.7.1.40). Catalysed by pyruvate kinase: AGROH133_12130.
GTP <=> 3',5'-Cyclic GMP. GTP <=> 3',5'-Cyclic GMP + Diphosphate (R00434, EC 4.6.1.1). Catalysed by adenylate cyclase: cya (AGROH133_05318), cyaA (AGROH133_08725), AGROH133_12697, AGROH133_14204.
Guanine <=> GMP. GMP + Diphosphate <=> Guanine + 5-Phospho-alpha-D-ribose 1-diphosphate (R01229, EC 2.4.2.22, 2.4.2.8). Catalysed by hypoxanthine phosphoribosyltransferase: AGROH133_11918; xanthine phosphoribosyltransferase: gpt (AGROH133_06664).
Xanthine <=> Xanthosine 5'-phosphate. Xanthosine 5'-phosphate + Diphosphate <=> Xanthine + 5-Phospho-alpha-D-ribose 1-diphosphate (R02142, EC 2.4.2.22, 2.4.2.8). Catalysed by hypoxanthine phosphoribosyltransferase: AGROH133_11918; xanthine phosphoribosyltransferase: gpt.
Xanthosine 5'-phosphate <=> Xanthosine. Xanthosine 5'-phosphate + H2O <=> Xanthosine + Orthophosphate (R02719, EC 3.1.3.5). Catalysed by 5'/3'-nucleotidase: surE; 5'-nucleotidase / UDP-sugar diphosphatase: AGROH133_12141.
Xanthosine <=> Xanthine. Xanthosine + Orthophosphate <=> Xanthine + alpha-D-Ribose 1-phosphate (R02297, EC 2.4.2.1). Catalysed by purine-nucleoside phosphorylase: deoD.
dGTP <=> dGMP. dGTP + H2O <=> dGMP + Diphosphate (R01855, EC 3.6.1.-). Catalysed by XTP/dITP diphosphohydrolase: ham1 (AGROH133_03489).
dGTP <=> Deoxyguanosine. dGTP + H2O <=> Deoxyguanosine + Triphosphate (R01856, EC 3.1.5.1). Catalysed by dGTPase: dgt (AGROH133_06638).
Deoxyguanosine <=> dGMP. dGMP + H2O <=> Deoxyguanosine + Orthophosphate (R01968, EC 3.1.3.5, 3.1.3.89). Catalysed by 5'/3'-nucleotidase: surE; 5'-nucleotidase: AGROH133_05097; 5'-nucleotidase / UDP-sugar diphosphatase: AGROH133_12141.
Deoxyguanosine <=> Guanine. Deoxyguanosine + Orthophosphate <=> Guanine + 2-Deoxy-D-ribose 1-phosphate (R01969, EC 2.4.2.1). Catalysed by purine-nucleoside phosphorylase: deoD.
Tetrahydrofolate <=> 10-Formyltetrahydrofolate. 10-Formyltetrahydrofolate + H2O <=> Formate + Tetrahydrofolate (R00944, EC 3.5.1.10). Catalysed by formyltetrahydrofolate deformylase: purU (AGROH133_08360), AGROH133_12301, AGROH133_13489.
Folinic acid <=> 5,10-Methenyltetrahydrofolate. ATP + Folinic acid + H+ <=> ADP + Orthophosphate + 5,10-Methenyltetrahydrofolate (R02301, EC 6.3.3.2). Catalysed by 5-formyltetrahydrofolate cyclo-ligase: AGROH133_12044.
Tetrahydrofolate <=> 10-Formyltetrahydrofolate. L-Methionyl-tRNA + 10-Formyltetrahydrofolate <=> Tetrahydrofolate + N-Formylmethionyl-tRNA (R03940, EC 2.1.2.9). Catalysed by methionyl-tRNA formyltransferase: fmt (AGROH133_03566).
Tetrahydrofolate <=> 5,10-Methenyltetrahydrofolate. 5'-Phosphoribosylglycinamide + 5,10-Methenyltetrahydrofolate + H2O <=> 5'-Phosphoribosyl-N-formylglycinamide + Tetrahydrofolate (R04326, EC 2.1.2.2). Catalysed by phosphoribosylglycinamide formyltransferase 1: purN.
L-Methionine <=> Methanethiol. O-Acetyl-L-homoserine + Methanethiol <=> L-Methionine + Acetate (R00651, EC 2.5.1.49). Catalysed by O-acetylhomoserine (thiol)-lyase: cysD (AGROH133_05595).
Thiosulfate <=> Sulfite. Thiosulfate + Cyanide ion <=> Sulfite + Thiocyanate (R01931, EC 2.8.1.1). Catalysed by thiosulfate/3-mercaptopyruvate sulfurtransferase: sseA.
AMP <=> Adenine. AMP + H2O <=> Adenine + D-Ribose 5-phosphate (R00182, EC 3.2.2.4). Catalysed by AMP nucleosidase: amn (AGROH133_04986).
Adenosine <=> Adenine. Adenosine + Orthophosphate <=> Adenine + alpha-D-Ribose 1-phosphate (R01561, EC 2.4.2.1). Catalysed by purine-nucleoside phosphorylase: deoD; purine-nucleoside/S-methyl-5'-thioadenosine phosphorylase / adenosine deaminase: AGROH133_07720.
AMP <=> Adenine. AMP + Diphosphate <=> Adenine + 5-Phospho-alpha-D-ribose 1-diphosphate (R00190, EC 2.4.2.7). Catalysed by adenine phosphoribosyltransferase: apt (AGROH133_07773).
ATP <=> AMP. ATP + H2O <=> AMP + Diphosphate (R00087, EC 3.6.1.9). Catalysed by nucleoside triphosphate diphosphatase: mazG.
ATP <=> 3',5'-Cyclic AMP. ATP <=> 3',5'-Cyclic AMP + Diphosphate (R00089, EC 4.6.1.1). Catalysed by adenylate cyclase: cya, cyaA, AGROH133_12697, AGROH133_14204.
3',5'-Cyclic AMP <=> AMP. 3',5'-Cyclic AMP + H2O <=> AMP (R00191, EC 3.1.4.53). Catalysed by 3',5'-cyclic-AMP phosphodiesterase: AGROH133_03636.
dATP <=> dADP. dATP + Pyruvate <=> dADP + Phosphoenolpyruvate (R01138, EC 2.7.1.40). Catalysed by pyruvate kinase: AGROH133_12130.
dADP <=> dAMP. ATP + dAMP <=> ADP + dADP (R01547, EC 2.7.4.3). Catalysed by adenylate kinase: adk.
dAMP <=> Deoxyadenosine. dAMP + H2O <=> Deoxyadenosine + Orthophosphate (R02088, EC 3.1.3.5, 3.1.3.89). Catalysed by 5'/3'-nucleotidase: surE; 5'-nucleotidase: AGROH133_05097; 5'-nucleotidase / UDP-sugar diphosphatase: AGROH133_12141.
Deoxyadenosine <=> Deoxyinosine. Deoxyadenosine + H2O <=> Deoxyinosine + Ammonia (R02556, EC 3.5.4.4). Catalysed by adenosine deaminase: add.
Deoxyadenosine <=> Adenine. Deoxyadenosine + Orthophosphate <=> Adenine + 2-Deoxy-D-ribose 1-phosphate (R02557, EC 2.4.2.1). Catalysed by purine-nucleoside phosphorylase: deoD.
Methanesulfonic acid <=> Sulfite. Methanesulfonic acid + Reduced FMN + Oxygen <=> FMN + Sulfite + H2O + Formaldehyde (R10206, EC 1.14.14.34, 1.14.14.5). Catalysed by alkanesulfonate monooxygenase: AGROH133_11026, AGROH133_11509, AGROH133_11512, AGROH133_12623.
L-Methionine <=> Methanethiol. L-Methionine + H2O <=> Methanethiol + Ammonia + 2-Oxobutanoate (R00654, EC 4.4.1.11). Catalysed by methionine-gamma-lyase: AGROH133_10311.
Cob(I)yrinate a,c diamide <=> Adenosyl cobyrinate a,c diamide. Cob(I)yrinate a,c diamide + ATP <=> Adenosyl cobyrinate a,c diamide + Triphosphate (R05220, EC 2.5.1.17). Catalysed by cob(I)alamin adenosyltransferase: AGROH133_11894; cob(I)alamin adenosyltransferase: cobO.
1-(5'-Phosphoribosyl)-5-amino-4-imidazolecarboxamide <=> 5-Amino-4-imidazolecarboxyamide. 1-(5'-Phosphoribosyl)-5-amino-4-imidazolecarboxamide + Diphosphate <=> 5-Amino-4-imidazolecarboxyamide + 5-Phospho-alpha-D-ribose 1-diphosphate (R04378, EC 2.4.2.7). Catalysed by adenine phosphoribosyltransferase: apt.
Hypoxanthine <=> Adenine. Adenine + H2O <=> Hypoxanthine + Ammonia (R01244, EC 3.5.4.2). Catalysed by adenine deaminase: ade (AGROH133_07940), AGROH133_13585.
Hypoxanthine <=> Deoxyinosine. Deoxyinosine + Orthophosphate <=> Hypoxanthine + 2-Deoxy-D-ribose 1-phosphate (R02748, EC 2.4.2.1). Catalysed by purine-nucleoside phosphorylase: deoD.
IMP <=> Hypoxanthine. IMP + Diphosphate <=> Hypoxanthine + 5-Phospho-alpha-D-ribose 1-diphosphate (R01132, EC 2.4.2.8). Catalysed by hypoxanthine phosphoribosyltransferase: AGROH133_11918.
Dimethylallyl diphosphate <=> tRNA containing 6-isopentenyladenosine. Dimethylallyl diphosphate + tRNA adenine <=> Diphosphate + tRNA containing 6-isopentenyladenosine (R01122, EC 2.5.1.75). Catalysed by tRNA dimethylallyltransferase: miaA (AGROH133_07298).
3-Methyl-2-oxobutanoic acid <=> [Dihydrolipoyllysine-residue (2-methylpropanoyl)transferase] S-(2-methylpropanoyl)dihydrolipoyllysine. 3-Methyl-2-oxobutanoic acid + Enzyme N6-(lipoyl)lysine <=> [Dihydrolipoyllysine-residue (2-methylpropanoyl)transferase] S-(2-methylpropanoyl)dihydrolipoyllysine + CO2 (R01701, EC 1.2.4.4). Catalysed by 2-oxoisovalerate dehydrogenase E1 component subunit alpha: AGROH133_11609; 2-oxoisovalerate dehydrogenase E1 component subunit beta: AGROH133_11608.
2-Oxobutanoate <=> 2-(alpha-Hydroxypropyl)thiamine diphosphate. 2-Oxobutanoate + Thiamin diphosphate <=> 2-(alpha-Hydroxypropyl)thiamine diphosphate + CO2 (R10996, EC 1.2.4.4). Catalysed by 2-oxoisovalerate dehydrogenase E1 component subunit alpha: AGROH133_11609; 2-oxoisovalerate dehydrogenase E1 component subunit beta: AGROH133_11608.
2-(alpha-Hydroxypropyl)thiamine diphosphate <=> Enzyme N6-(S-propyldihydrolipoyl)lysine. 2-(alpha-Hydroxypropyl)thiamine diphosphate + Enzyme N6-(lipoyl)lysine <=> Enzyme N6-(S-propyldihydrolipoyl)lysine + Thiamin diphosphate (R10997, EC 1.2.4.4). Catalysed by 2-oxoisovalerate dehydrogenase E1 component subunit alpha: AGROH133_11609; 2-oxoisovalerate dehydrogenase E1 component subunit beta: AGROH133_11608.
(S)-3-Methyl-2-oxopentanoic acid <=> [Dihydrolipoyllysine-residue (2-methylpropanoyl)transferase] S-(2-methylbutanoyl)dihydrolipoyllysine. (S)-3-Methyl-2-oxopentanoic acid + Enzyme N6-(lipoyl)lysine <=> [Dihydrolipoyllysine-residue (2-methylpropanoyl)transferase] S-(2-methylbutanoyl)dihydrolipoyllysine + CO2 (R04225, EC 1.2.4.4). Catalysed by 2-oxoisovalerate dehydrogenase E1 component subunit alpha: AGROH133_11609; 2-oxoisovalerate dehydrogenase E1 component subunit beta: AGROH133_11608.
(S)-2-Methylbutanoyl-CoA <=> [Dihydrolipoyllysine-residue (2-methylpropanoyl)transferase] S-(2-methylbutanoyl)dihydrolipoyllysine. (S)-2-Methylbutanoyl-CoA + Enzyme N6-(dihydrolipoyl)lysine <=> CoA + [Dihydrolipoyllysine-residue (2-methylpropanoyl)transferase] S-(2-methylbutanoyl)dihydrolipoyllysine (R03174, EC 2.3.1.168). Catalysed by 2-oxoisovalerate dehydrogenase E2 component (dihydrolipoyl transacylase): AGROH133_11607.
alpha-D-Glucose <=> D-Fructose (R00878, EC 5.3.1.5). Catalysed by xylose isomerase: AGROH133_13769.
D-Fructose <=> D-Fructose 6-phosphate. ATP + D-Fructose <=> ADP + D-Fructose 6-phosphate (R00760, EC 2.7.1.4). Catalysed by fructokinase: scrK (AGROH133_03643).
D-Fructose 1-phosphate <=> Glycerone phosphate. D-Fructose 1-phosphate <=> Glycerone phosphate + D-Glyceraldehyde (R02568, EC 4.1.2.13). Catalysed by fructose-bisphosphate aldolase, class I: AGROH133_12070, AGROH133_14346.
D-Mannose <=> D-Mannose 6-phosphate. Protein N(pi)-phospho-L-histidine + D-Mannose <=> Protein histidine + D-Mannose 6-phosphate (R02630, EC 2.7.1.191). Catalysed by mannose PTS system EIIA component: AGROH133_02837.
alpha-D-Glucose <=> beta-D-Glucose (R01602, EC 5.1.3.3). Catalysed by aldose 1-epimerase: galM, AGROH133_12875, AGROH133_14864.
beta-D-Glucose <=> beta-D-Glucose 6-phosphate. ATP + beta-D-Glucose <=> ADP + beta-D-Glucose 6-phosphate (R01600, EC 2.7.1.2). Catalysed by glucokinase: glk.
beta-D-Glucose <=> beta-D-Glucose 6-phosphate. Polyphosphate + beta-D-Glucose <=> Polyphosphate + beta-D-Glucose 6-phosphate (R02187, EC 2.7.1.63). Catalysed by polyphosphate glucokinase: AGROH133_10251.
alpha-D-Glucose <=> Dextrin. Dextrin + H2O <=> D-Glucose + Dextrin (R01791, EC 3.2.1.3). Catalysed by glucoamylase: AGROH133_10254.
CTP <=> CMP. CTP + H2O <=> CMP + Diphosphate (R00515, EC 3.6.1.9, 3.6.1.-). Catalysed by nucleoside triphosphate diphosphatase: mazG; nucleoside triphosphate pyrophosphatase: maf (AGROH133_02803), maf (AGROH133_03917).
CMP <=> Cytidine. CMP + H2O <=> Cytidine + Orthophosphate (R00511, EC 3.1.3.5). Catalysed by 5'/3'-nucleotidase: surE; 5'-nucleotidase / UDP-sugar diphosphatase: AGROH133_12141.
Cytidine <=> Uridine. Cytidine + H2O <=> Uridine + Ammonia (R01878, EC 3.5.4.5). Catalysed by cytidine deaminase: cdd (AGROH133_03025).
Uracil <=> Pseudouridine 5'-phosphate. Uracil + D-Ribose 5-phosphate <=> Pseudouridine 5'-phosphate + H2O (R01055, EC 4.2.1.70). Catalysed by pseudouridylate synthase: AGROH133_07018.
CDP <=> CMP. ATP + CMP <=> ADP + CDP (R00512, EC 2.7.4.25). Catalysed by CMP/dCMP kinase: AGROH133_12931.
dCTP <=> dUTP. dCTP + H2O <=> dUTP + Ammonia (R02325, EC 3.5.4.13). Catalysed by dCTP deaminase: dcd (AGROH133_03714).
dUDP <=> dUMP. ATP + dUMP <=> ADP + dUDP (R02098, EC 2.7.4.9). Catalysed by dTMP kinase: tmk.
L-Lysine <=> (3S)-3,6-Diaminohexanoate (R00461, EC 5.4.3.2). Catalysed by lysine 2,3-aminomutase: kamA (AGROH133_08690).
D-Lysine <=> 6-Amino-2-oxohexanoate. D-Lysine + 2-Oxo acid <=> 6-Amino-2-oxohexanoate + D-Amino acid (R02851, EC 2.6.1.21). Catalysed by D-alanine transaminase: dat.
L-Serine <=> Dehydroalanine. L-Serine <=> Dehydroalanine + H2O (R00590, EC 4.3.1.17). Catalysed by L-serine dehydratase: sdaA.
L-Serine <=> 5,10-Methylenetetrahydromethanopterin. L-Serine + 5,6,7,8-Tetrahydromethanopterin <=> 5,10-Methylenetetrahydromethanopterin + Glycine + H2O (R09099, EC 2.1.2.1). Catalysed by glycine hydroxymethyltransferase: glyA, AGROH133_13488.
D-Glycerate <=> 2-Hydroxy-3-oxopropanoate. D-Glycerate + NAD+ <=> 2-Hydroxy-3-oxopropanoate + NADH + H+ (R01745, EC 1.1.1.60). Catalysed by 2-hydroxy-3-oxopropionate reductase: AGROH133_09127, AGROH133_10695.
D-Glycerate <=> 2-Hydroxy-3-oxopropanoate. D-Glycerate + NADP+ <=> 2-Hydroxy-3-oxopropanoate + NADPH + H+ (R01747, EC 1.1.1.60). Catalysed by 2-hydroxy-3-oxopropionate reductase: AGROH133_09127, AGROH133_10695.
N-Acetyl-D-glucosamine <=> N-Acetyl-alpha-D-glucosamine 1-phosphate. N-Acetyl-D-glucosamine + ATP <=> N-Acetyl-alpha-D-glucosamine 1-phosphate + ADP (R08968, EC 2.7.1.162, 2.7.1.-). Catalysed by N-acetylmuramate 1-kinase: AGROH133_02832.
Chitobiose <=> N-Acetyl-D-glucosamine. Chitobiose + H2O <=> 2 N-Acetyl-D-glucosamine (R00022, EC 3.2.1.52). Catalysed by beta-N-acetylhexosaminidase: AGROH133_06635; hexosaminidase: AGROH133_08765.
Uroporphyrinogen I <=> Coproporphyrinogen I. Uroporphyrinogen I <=> Coproporphyrinogen I + 4 CO2 (R04972, EC 4.1.1.37). Catalysed by uroporphyrinogen decarboxylase: hemE.
Heme <=> Heme O. Heme + H2O + trans,trans-Farnesyl diphosphate <=> Heme O + Diphosphate (R07411, EC 2.5.1.141). Catalysed by heme o synthase: ctaB (AGROH133_04409).
Heme O <=> Heme A. Heme O + H2O + 2 Acceptor <=> Heme A + 2 Reduced acceptor (R07412, EC 1.17.99.9). Catalysed by heme a synthase: cox15 (AGROH133_05569).
Hydroxyproline <=> L-1-Pyrroline-3-hydroxy-5-carboxylate. Hydroxyproline + NAD+ <=> L-1-Pyrroline-3-hydroxy-5-carboxylate + NADH + H+ (R03291, EC 1.5.1.2). Catalysed by pyrroline-5-carboxylate reductase: proC, AGROH133_12602.
Hydroxyproline <=> L-1-Pyrroline-3-hydroxy-5-carboxylate. Hydroxyproline + NADP+ <=> L-1-Pyrroline-3-hydroxy-5-carboxylate + NADPH + H+ (R03293, EC 1.5.1.2). Catalysed by pyrroline-5-carboxylate reductase: proC, AGROH133_12602.
alpha-D-Ribose 1-phosphate <=> D-Ribose 5-phosphate (R01057, EC 5.4.2.2, 5.4.2.7). Catalysed by phosphoglucomutase: AGROH133_12865; phosphopentomutase: deoB (AGROH133_03032).
UMP <=> UTP. UTP + H2O <=> UMP + Diphosphate (R00662, EC 3.6.1.9, 3.6.1.-). Catalysed by nucleoside triphosphate diphosphatase: mazG; nucleoside triphosphate pyrophosphatase: maf.
UMP <=> Uridine. UMP + H2O <=> Uridine + Orthophosphate (R00963, EC 3.1.3.5). Catalysed by 5'/3'-nucleotidase: surE; 5'-nucleotidase / UDP-sugar diphosphatase: AGROH133_12141.
UMP <=> Uracil. UMP + Diphosphate <=> Uracil + 5-Phospho-alpha-D-ribose 1-diphosphate (R00966, EC 2.4.2.9). Catalysed by uracil phosphoribosyltransferase: upp (AGROH133_03030).
Thiamin diphosphate <=> Thiamin triphosphate. Thiamin diphosphate + ADP <=> Thiamin triphosphate + AMP (R11319, EC 2.7.4.3). Catalysed by adenylate kinase: adk.
Inositol 1-phosphate <=> myo-Inositol. Inositol 1-phosphate + H2O <=> myo-Inositol + Orthophosphate (R01185, EC 3.1.3.25). Catalysed by myo-inositol-1(or 4)-monophosphatase: AGROH133_04252, AGROH133_12103, AGROH133_13410, AGROH133_13447, AGROH133_13980, AGROH133_14886.
myo-Inositol <=> 2,4,6/3,5-Pentahydroxycyclohexanone. myo-Inositol + NAD+ <=> 2,4,6/3,5-Pentahydroxycyclohexanone + NADH + H+ (R01183, EC 1.1.1.18). Catalysed by myo-inositol 2-dehydrogenase / D-chiro-inositol 1-dehydrogenase: AGROH133_12695, AGROH133_13935.
2,4,6/3,5-Pentahydroxycyclohexanone <=> 3D-3,5/4-Trihydroxycyclohexane-1,2-dione. 2,4,6/3,5-Pentahydroxycyclohexanone <=> 3D-3,5/4-Trihydroxycyclohexane-1,2-dione + H2O (R02782, EC 4.2.1.44). Catalysed by inosose dehydratase: AGROH133_13841, AGROH133_15038.
3D-3,5/4-Trihydroxycyclohexane-1,2-dione <=> 5-Deoxy-D-glucuronate. 3D-3,5/4-Trihydroxycyclohexane-1,2-dione + H2O <=> 5-Deoxy-D-glucuronate (R08603, EC 3.7.1.22). Catalysed by 3D-(3,5/4)-trihydroxycyclohexane-1,2-dione acylhydrolase (decyclizing): AGROH133_13842.
5-Deoxy-D-glucuronate <=> 2-Deoxy-5-keto-D-gluconic acid (R08503, EC 5.3.1.30). Catalysed by 5-deoxy-glucuronate isomerase: AGROH133_13840.
Menaquinone <=> Menaquinol. Menaquinone + H+ + NADH <=> Menaquinol + NAD+ (R02964, EC 1.6.5.2). Catalysed by NAD(P)H dehydrogenase (quinone): wrbA (AGROH133_06661), AGROH133_14221.
4-Hydroxybenzoate <=> 3,4-Dihydroxybenzoate. 4-Hydroxybenzoate + Oxygen + NADPH + H+ <=> 3,4-Dihydroxybenzoate + NADP+ + H2O (R01298, EC 1.14.13.2). Catalysed by p-hydroxybenzoate 3-monooxygenase: AGROH133_13921.
2-Polyprenyl-6-methoxyphenol <=> 2-Polyprenyl-6-methoxy-1,4-benzoquinone. 2-Polyprenyl-6-methoxyphenol + Oxygen <=> 2-Polyprenyl-6-methoxy-1,4-benzoquinone + H2O (R08773, EC 1.14.13.-). Catalysed by 2-octaprenyl-6-methoxyphenol hydroxylase: ubiH, AGROH133_09165.
2-Polyprenyl-6-methoxy-1,4-benzoquinone <=> 2-Polyprenyl-3-methyl-6-methoxy-1,4-benzoquinone. 2-Polyprenyl-6-methoxy-1,4-benzoquinone + S-Adenosyl-L-methionine <=> 2-Polyprenyl-3-methyl-6-methoxy-1,4-benzoquinone + S-Adenosyl-L-homocysteine (R08774). Catalysed by demethylmenaquinone methyltransferase / 2-methoxy-6-polyprenyl-1,4-benzoquinol methylase: ubiE.
Links Ubiquinol and Ubiquinone. 2 Ubiquinol + Oxygen + 4 H+ <=> 2 Ubiquinone + 2 H2O + 4 H+ (R11325, EC 7.1.1.7). Catalysed by cytochrome bd ubiquinol oxidase subunit I: AGROH133_12894; cytochrome bd ubiquinol oxidase subunit II: AGROH133_12904.
Links Ubiquinol and Ubiquinone. 2 Ubiquinol + Oxygen + 8 H+ <=> 2 Ubiquinone + 2 H2O + 8 H+ (R11335, EC 7.1.1.3). Catalysed by cytochrome o ubiquinol oxidase subunit II: cyoA (AGROH133_03061); cytochrome o ubiquinol oxidase subunit I: cyoB (AGROH133_03046).
Carboxynorspermidine <=> Norspermidine. Carboxynorspermidine <=> Norspermidine + CO2 (R09082, EC 4.1.1.96). Catalysed by carboxynorspermidine decarboxylase: AGROH133_13055.
meso-2,6-Diaminoheptanedioate <=> UDP-N-acetylmuramoyl-L-alanyl-gamma-D-glutamyl-meso-2,6-diaminopimelate. ATP + UDP-N-acetylmuramoyl-L-alanyl-D-glutamate + meso-2,6-Diaminoheptanedioate <=> ADP + Orthophosphate + UDP-N-acetylmuramoyl-L-alanyl-gamma-D-glutamyl-meso-2,6-diaminopimelate (R02788, EC 6.3.2.13). Catalysed by UDP-N-acetylmuramoyl-L-alanyl-D-glutamate--2,6-diaminopimelate ligase: murE (AGROH133_07455).
UDP-N-acetylmuramoyl-L-alanyl-gamma-D-glutamyl-meso-2,6-diaminopimelate <=> UDP-N-acetylmuramoyl-L-alanyl-D-glutamyl-6-carboxy-L-lysyl-D-alanyl-D-alanine. ATP + UDP-N-acetylmuramoyl-L-alanyl-gamma-D-glutamyl-meso-2,6-diaminopimelate + D-Alanyl-D-alanine <=> ADP + Orthophosphate + UDP-N-acetylmuramoyl-L-alanyl-D-glutamyl-6-carboxy-L-lysyl-D-alanyl-D-alanine (R04617, EC 6.3.2.10). Catalysed by UDP-N-acetylmuramoyl-tripeptide--D-alanyl-D-alanine ligase: murF (AGROH133_07454).
UDP-N-acetylmuramoyl-L-alanyl-D-glutamyl-6-carboxy-L-lysyl-D-alanyl-D-alanine <=> Undecaprenyl-diphospho-N-acetylmuramoyl-L-alanyl-D-glutamyl-meso-2,6-diaminopimeloyl-D-alanyl-D-alanine. UDP-N-acetylmuramoyl-L-alanyl-D-glutamyl-6-carboxy-L-lysyl-D-alanyl-D-alanine + di-trans,poly-cis-Undecaprenyl phosphate <=> UMP + Undecaprenyl-diphospho-N-acetylmuramoyl-L-alanyl-D-glutamyl-meso-2,6-diaminopimeloyl-D-alanyl-D-alanine (R05630, EC 2.7.8.13). Catalysed by phospho-N-acetylmuramoyl-pentapeptide-transferase: mraY (AGROH133_07443).
Undecaprenyl-diphospho-N-acetylmuramoyl-L-alanyl-D-glutamyl-meso-2,6-diaminopimeloyl-D-alanyl-D-alanine <=> Undecaprenyl-diphospho-N-acetylmuramoyl-(N-acetylglucosamine)-L-alanyl-D-glutamyl-meso-2,6-diaminopimeloyl-D-alanyl-D-alanine. Undecaprenyl-diphospho-N-acetylmuramoyl-L-alanyl-D-glutamyl-meso-2,6-diaminopimeloyl-D-alanyl-D-alanine + UDP-N-acetyl-alpha-D-glucosamine <=> Undecaprenyl-diphospho-N-acetylmuramoyl-(N-acetylglucosamine)-L-alanyl-D-glutamyl-meso-2,6-diaminopimeloyl-D-alanyl-D-alanine + UDP (R05032, EC 2.4.1.227). Catalysed by UDP-N-acetylglucosamine--N-acetylmuramyl-(pentapeptide) pyrophosphoryl-undecaprenol N-acetylglucosamine transferase: murG (AGROH133_07429).
UDP-glucose <=> D-Glucose 1-phosphate. UDP-glucose + H2O <=> UMP + D-Glucose 1-phosphate (R00287, EC 3.6.1.9). Catalysed by nucleoside triphosphate diphosphatase: mazG.
Sucrose <=> D-Glucose + D-Fructose. Sucrose + H2O <=> D-Fructose + D-Glucose (R00801, EC 3.2.1.20, 3.2.1.26). Catalysed by alpha-glucosidase: aglA (AGROH133_04036), aglA2 (AGROH133_07942); beta-fructofuranosidase: cscA (AGROH133_04823).
UDP-glucose <=> Cellulose. UDP-glucose + Cellulose <=> UDP + Cellulose (R02889, EC 2.4.1.12). Catalysed by cellulose synthase (UDP-forming): AGROH133_11158.
Cellobiose <=> D-Glucose. Cellobiose + H2O <=> 2 D-Glucose (R00306, EC 3.2.1.21). Catalysed by beta-glucosidase: AGROH133_13771.
Cellodextrin <=> Cellobiose. Cellodextrin + (n-2) H2O <=> (n-2) D-Glucose + Cellobiose (R02887, EC 3.2.1.21). Catalysed by beta-glucosidase: AGROH133_13771.
beta-D-Glucoside <=> D-Glucose. beta-D-Glucoside + H2O <=> D-Glucose + ROH (R03527, EC 3.2.1.21). Catalysed by beta-glucosidase: AGROH133_13771.
D-Glucuronolactone <=> D-Glucarate. D-Glucuronolactone + NAD+ + 2 H2O <=> D-Glucarate + NADH + H+ (R02957, EC 1.2.1.3). Catalysed by aldehyde dehydrogenase (NAD+): AGROH133_11457, AGROH133_13232, AGROH133_15101, AGROH133_15138.
D-Glucarate <=> 5-Dehydro-4-deoxy-D-glucarate. D-Glucarate <=> 5-Dehydro-4-deoxy-D-glucarate + H2O (R02752, EC 4.2.1.40). Catalysed by glucarate dehydratase: AGROH133_10148.
5-Dehydro-4-deoxy-D-glucarate <=> 2,5-Dioxopentanoate. 5-Dehydro-4-deoxy-D-glucarate <=> 2,5-Dioxopentanoate + H2O + CO2 (R02279, EC 4.2.1.41). Catalysed by 5-dehydro-4-deoxyglucarate dehydratase: AGROH133_10633.
D-Glucarate <=> 2-Dehydro-3-deoxy-D-glucarate. D-Glucarate <=> 2-Dehydro-3-deoxy-D-glucarate + H2O (R08056, EC 4.2.1.40). Catalysed by glucarate dehydratase: AGROH133_10148.
3-Dehydro-L-gulonate <=> 3-Dehydro-L-gulonate 6-phosphate. 3-Dehydro-L-gulonate + ATP <=> 3-Dehydro-L-gulonate 6-phosphate + ADP (R07127, EC 2.7.1.53). Catalysed by L-xylulokinase: AGROH133_12362.
L-Xylulose <=> L-Xylulose 5-phosphate. ATP + L-Xylulose <=> ADP + L-Xylulose 5-phosphate (R01901, EC 2.7.1.53). Catalysed by L-xylulokinase: AGROH133_12362.
O-Succinyl-L-homoserine <=> L-Homocysteine. O-Succinyl-L-homoserine + Hydrogen sulfide <=> L-Homocysteine + Succinate (R01288, EC 2.5.1.-). Catalysed by O-succinylhomoserine sulfhydrylase: metZ (AGROH133_03713).
Indole-3-acetaldehyde <=> Indole-3-acetate. Indole-3-acetaldehyde + NAD+ + H2O <=> Indole-3-acetate + NADH + H+ (R02678, EC 1.2.1.3). Catalysed by aldehyde dehydrogenase (NAD+): AGROH133_11457, AGROH133_13232, AGROH133_15101, AGROH133_15138.
(Indol-3-yl)acetamide <=> Indole-3-acetate. (Indol-3-yl)acetamide + H2O <=> Indole-3-acetate + Ammonia (R03096, EC 3.5.1.4). Catalysed by amidase: AGROH133_14248.
3-Indoleacetonitrile <=> Indole-3-acetate. 3-Indoleacetonitrile + 2 H2O <=> Indole-3-acetate + Ammonia (R03093, EC 3.5.5.1). Catalysed by nitrilase: AGROH133_14612.
